# Metabolic pathways - Streptococcus pneumoniae ST556 (serotype 19F) (part 2 of 4)
KEGG pathway snd01100
Organism: Streptococcus pneumoniae ST556 (serotype 19F) (Prokaryotes > Bacteria > Bacilli > Streptococcus)
Projected from a reference pathway through KEGG orthologs, so not all of it need apply to this organism.

Galactose degradation, Leloir pathway, galactose => alpha-D-glucose-1P (module M00632, complete in this genome)
Step 2: alpha-D-Galactose <=> alpha-D-Galactose 1-phosphate. ATP + alpha-D-Galactose <=> ADP + alpha-D-Galactose 1-phosphate (R01092, EC 2.7.1.6). Catalysed by galactokinase: MYY_1748.
Step 3: alpha-D-Galactose 1-phosphate + UDP-glucose <=> UDP-alpha-D-galactose + D-Glucose 1-phosphate. UDP-glucose + alpha-D-Galactose 1-phosphate <=> D-Glucose 1-phosphate + UDP-alpha-D-galactose (R00955, EC 2.7.7.12). Catalysed by UDPglucose--hexose-1-phosphate uridylyltransferase: MYY_1728, MYY_1747.
Step 4: UDP-alpha-D-galactose <=> UDP-glucose. UDP-glucose <=> UDP-alpha-D-galactose (R00291, EC 5.1.3.2). Catalysed by UDP-glucose 4-epimerase: MYY_1537, MYY_1727, MYY_1762.

Fatty acid biosynthesis, initiation (module M00082, complete in this genome)
Step 1: Acetyl-CoA <=> Malonyl-CoA. ATP + Acetyl-CoA + HCO3- <=> ADP + Orthophosphate + Malonyl-CoA (R00742, EC 6.4.1.2). Catalysed by acetyl-CoA carboxylase, biotin carboxylase subunit: MYY_0495; acetyl-CoA carboxylase carboxyl transferase subunit alpha: MYY_0497; acetyl-CoA carboxylase carboxyl transferase subunit beta: MYY_0496; acetyl-CoA carboxylase biotin carboxyl carrier protein: MYY_0493.
Step 2: Malonyl-CoA <=> Malonyl-[acyl-carrier protein]. Malonyl-CoA + Acyl-carrier protein <=> CoA + Malonyl-[acyl-carrier protein] (R01626, EC 2.3.1.39). Catalysed by [acyl-carrier-protein] S-malonyltransferase: MYY_0490.
Step 3: From the substrate of step 1: Acetyl-CoA <=> Acetyl-[acyl-carrier protein]. Reaction R01624. No gene is listed for this step.
Step 4: Acetyl-[acyl-carrier protein] + Malonyl-[acyl-carrier protein] <=> Acetoacetyl-[acp]. Reaction R04355 (MYY_0492), as in step 1 of module M00083.
- Alternative to steps 3-4: Acetyl-CoA + Malonyl-[acyl-carrier protein] <=> Acetoacetyl-[acp]. Acetyl-CoA + Malonyl-[acyl-carrier protein] <=> Acetoacetyl-[acp] + CoA + CO2 (R10707, EC 2.3.1.180). Catalysed by 3-oxoacyl-[acyl-carrier-protein] synthase III: MYY_0487.

dTDP-L-Rha biosynthesis, Glc-1P => dTDP-L-Rha (module M00793, complete in this genome)
Step 1: D-Glucose 1-phosphate <=> dTDP-glucose. dTTP + D-Glucose 1-phosphate <=> Diphosphate + dTDP-glucose (R02328, EC 2.7.7.24). Catalysed by glucose-1-phosphate thymidylyltransferase: MYY_0437.
Step 2: dTDP-glucose <=> dTDP-4-oxo-6-deoxy-D-glucose. dTDP-glucose <=> dTDP-4-oxo-6-deoxy-D-glucose + H2O (R06513, EC 4.2.1.46). Catalysed by dTDP-glucose 4,6-dehydratase: MYY_0439.
Step 3: dTDP-4-oxo-6-deoxy-D-glucose <=> dTDP-4-dehydro-beta-L-rhamnose (R06514, EC 5.1.3.13). Catalysed by dTDP-4-dehydrorhamnose 3,5-epimerase: MYY_0438.
Step 4: dTDP-4-dehydro-beta-L-rhamnose <=> dTDP-L-rhamnose. dTDP-L-rhamnose + NADP+ <=> dTDP-4-dehydro-beta-L-rhamnose + NADPH + H+ (R02777, EC 1.1.1.133). Catalysed by dTDP-4-dehydrorhamnose reductase: MYY_0440.

Glycogen biosynthesis, glucose-1P => glycogen/starch (module M00854, complete in this genome)
Step 1: D-Glucose 1-phosphate <=> UDP-glucose. UTP + D-Glucose 1-phosphate <=> Diphosphate + UDP-glucose (R00289, EC 2.7.7.9). Catalysed by UTP--glucose-1-phosphate uridylyltransferase: MYY_2011.
Step 2: UDP-glucose <=> Amylose. Reaction R00292. No gene is listed for this step.
Step 3: From the substrate of step 1: D-Glucose 1-phosphate <=> ADP-glucose. ATP + D-Glucose 1-phosphate <=> Diphosphate + ADP-glucose (R00948, EC 2.7.7.27). Catalysed by glucose-1-phosphate adenylyltransferase: glgC (MYY_1169), MYY_1170.
Step 4: ADP-glucose <=> Amylose. ADP-glucose + Amylose <=> ADP + Amylose (R02421, EC 2.4.1.21). Catalysed by starch synthase: MYY_1171.
Step 5: Amylose <=> Starch (R02110, EC 2.4.1.18). Catalysed by 1,4-alpha-glucan branching enzyme: MYY_1168.

Thiamine salvage pathway, HMP/HET => TMP (module M00899, complete in this genome)
Step 1: 5-(2-Hydroxyethyl)-4-methylthiazole <=> 4-Methyl-5-(2-phosphooxyethyl)thiazole. ATP + 5-(2-Hydroxyethyl)-4-methylthiazole <=> ADP + 4-Methyl-5-(2-phosphooxyethyl)thiazole (R04448, EC 2.7.1.50). Catalysed by hydroxyethylthiazole kinase: MYY_0753, MYY_0760.
Step 2: New starting compound: 4-Amino-5-hydroxymethyl-2-methylpyrimidine <=> 4-Amino-2-methyl-5-(phosphooxymethyl)pyrimidine. ATP + 4-Amino-5-hydroxymethyl-2-methylpyrimidine <=> ADP + 4-Amino-2-methyl-5-(phosphooxymethyl)pyrimidine (R03471, EC 2.7.1.49). Catalysed by hydroxymethylpyrimidine/phosphomethylpyrimidine kinase: MYY_0762.
Step 3: 4-Amino-2-methyl-5-(phosphooxymethyl)pyrimidine <=> 4-Amino-5-hydroxymethyl-2-methylpyrimidine diphosphate. ATP + 4-Amino-2-methyl-5-(phosphooxymethyl)pyrimidine <=> ADP + 4-Amino-5-hydroxymethyl-2-methylpyrimidine diphosphate (R04509, EC 2.7.4.7). Catalysed by hydroxymethylpyrimidine/phosphomethylpyrimidine kinase: MYY_0762.
Step 4: 4-Amino-5-hydroxymethyl-2-methylpyrimidine diphosphate + 4-Methyl-5-(2-phosphooxyethyl)thiazole <=> Thiamin monophosphate. 4-Amino-5-hydroxymethyl-2-methylpyrimidine diphosphate + 4-Methyl-5-(2-phosphooxyethyl)thiazole <=> Diphosphate + Thiamin monophosphate (R03223, EC 2.5.1.3). Catalysed by thiamine-phosphate pyrophosphorylase: thiE (MYY_0754), MYY_0761.

C10-C20 isoprenoid biosynthesis, bacteria (module M00364, complete in this genome)
Step 1: Dimethylallyl diphosphate + Isopentenyl diphosphate <=> Geranyl diphosphate. Dimethylallyl diphosphate + Isopentenyl diphosphate <=> Diphosphate + Geranyl diphosphate (R01658, EC 2.5.1.1). Catalysed by geranylgeranyl diphosphate synthase, type II: MYY_1030.
Step 2: Geranyl diphosphate + Isopentenyl diphosphate <=> trans,trans-Farnesyl diphosphate. Geranyl diphosphate + Isopentenyl diphosphate <=> Diphosphate + trans,trans-Farnesyl diphosphate (R02003, EC 2.5.1.10). Catalysed by geranylgeranyl diphosphate synthase, type II: MYY_1030.
Step 3: trans,trans-Farnesyl diphosphate + Isopentenyl diphosphate <=> Geranylgeranyl diphosphate. trans,trans-Farnesyl diphosphate + Isopentenyl diphosphate <=> Diphosphate + Geranylgeranyl diphosphate (R02061, EC 2.5.1.29). Catalysed by geranylgeranyl diphosphate synthase, type II: MYY_1030.

Proline biosynthesis, glutamate => proline (module M00015, complete in this genome)
Step 1: L-Glutamate <=> L-Glutamyl 5-phosphate. ATP + L-Glutamate <=> ADP + L-Glutamyl 5-phosphate (R00239, EC 2.7.2.11). Catalysed by glutamate 5-kinase: MYY_1269.
Step 2: L-Glutamyl 5-phosphate <=> L-Glutamate 5-semialdehyde. L-Glutamate 5-semialdehyde + Orthophosphate + NADP+ <=> L-Glutamyl 5-phosphate + NADPH + H+ (R03313, EC 1.2.1.41). Catalysed by glutamate-5-semialdehyde dehydrogenase: MYY_1268.
Step 3: L-Glutamate 5-semialdehyde <=> (S)-1-Pyrroline-5-carboxylate. L-Glutamate 5-semialdehyde <=> (S)-1-Pyrroline-5-carboxylate + H2O (R03314). Non-enzymatic.
Step 4: (S)-1-Pyrroline-5-carboxylate <=> L-Proline. L-Proline + NADP+ <=> (S)-1-Pyrroline-5-carboxylate + NADPH + H+ (R01251, EC 1.5.1.2). Catalysed by pyrroline-5-carboxylate reductase: MYY_1267.

Cysteine biosynthesis, serine => cysteine (module M00021, complete in this genome)
Step 1: L-Serine <=> O-Acetyl-L-serine. L-Serine + Acetyl-CoA <=> O-Acetyl-L-serine + CoA (R00586, EC 2.3.1.30). Catalysed by serine O-acetyltransferase: MYY_0642.
Step 2: O-Acetyl-L-serine + Hydrogen sulfide <=> L-Cysteine. O-Acetyl-L-serine + Hydrogen sulfide <=> L-Cysteine + Acetate (R00897, EC 2.5.1.47). Catalysed by cysteine synthase: MYY_2133.

Phosphate acetyltransferase-acetate kinase pathway, acetyl-CoA => acetate (module M00579, complete in this genome)
Step 1: Acetyl-CoA <=> Acetyl phosphate. Acetyl-CoA + Orthophosphate <=> CoA + Acetyl phosphate (R00230, EC 2.3.1.8). Catalysed by phosphate acetyltransferase: eutD (MYY_1148).
Step 2: Acetyl phosphate <=> Acetate. ATP + Acetate <=> ADP + Acetyl phosphate (R00315, EC 2.7.2.1). Catalysed by acetate kinase: MYY_1963.

Glycogen degradation, glycogen => glucose-6P (module M00855, complete in this genome)
Step 1: Starch <=> D-Glucose 1-phosphate. Starch + Orthophosphate <=> Amylose + D-Glucose 1-phosphate (R02111, EC 2.4.1.1). Catalysed by glycogen phosphorylase: MYY_2023; 4-alpha-glucanotransferase: MYY_2024; pullulanase: MYY_1166.
Step 2: D-Glucose 1-phosphate <=> D-Glucose 6-phosphate (R08639, EC 5.4.2.2). Catalysed by phosphoglucomutase: MYY_1427.

UDP-D-FucNAc4N biosynthesis, UDP-GlcNAc => UDP-D-FucNAc4N (module M01037, complete in this genome)
Step 1: UDP-N-acetyl-alpha-D-glucosamine <=> UDP-2-acetamido-4-dehydro-2,6-dideoxyglucose. UDP-N-acetyl-alpha-D-glucosamine <=> UDP-2-acetamido-4-dehydro-2,6-dideoxyglucose + H2O (R10266, EC 4.2.1.135). Catalysed by UDP-N-acetylglucosamine 4,6-dehydratase: MYY_0174.
Step 2: UDP-2-acetamido-4-dehydro-2,6-dideoxyglucose <=> UDP-2-acetamido-4-amino-2,4,6-trideoxy-D-galactose. UDP-2-acetamido-4-dehydro-2,6-dideoxyglucose + L-Glutamate <=> UDP-2-acetamido-4-amino-2,4,6-trideoxy-D-galactose + 2-Oxoglutarate (R13442, EC 2.6.1.-). Catalysed by UDP-4-amino-4,6-dideoxy-N-acetyl-beta-L-altrosamine / UDP-2-acetamido-4-dehydro-2,6-dideoxyglucose transaminase: MYY_1733.

Tetrahydrofolate biosynthesis, GTP => THF (module M00126, partly present)
Step 1: GTP <=> Formamidopyrimidine nucleoside triphosphate. GTP + H2O <=> Formamidopyrimidine nucleoside triphosphate (R00428, EC 3.5.4.16). Catalysed by GTP cyclohydrolase IA: MYY_0370.
Step 2: Formamidopyrimidine nucleoside triphosphate <=> 2,5-Diaminopyrimidine nucleoside triphosphate. Formamidopyrimidine nucleoside triphosphate + H2O <=> 2,5-Diaminopyrimidine nucleoside triphosphate + Formate (R05046, EC 3.5.4.16). Catalysed by GTP cyclohydrolase IA: MYY_0370.
Step 3: 2,5-Diaminopyrimidine nucleoside triphosphate <=> 2,5-Diamino-6-(5'-triphosphoryl-3',4'-trihydroxy-2'-oxopentyl)-amino-4-oxopyrimidine (R05048, EC 3.5.4.16). Catalysed by GTP cyclohydrolase IA: MYY_0370.
Step 4: 2,5-Diamino-6-(5'-triphosphoryl-3',4'-trihydroxy-2'-oxopentyl)-amino-4-oxopyrimidine <=> 7,8-Dihydroneopterin 3'-triphosphate. 7,8-Dihydroneopterin 3'-triphosphate + H2O <=> 2,5-Diamino-6-(5'-triphosphoryl-3',4'-trihydroxy-2'-oxopentyl)-amino-4-oxopyrimidine (R04639, EC 3.5.4.16). Catalysed by GTP cyclohydrolase IA: MYY_0370.
Step 5: 7,8-Dihydroneopterin 3'-triphosphate <=> Dihydroneopterin phosphate. Reaction R04638. No gene is listed for this step.
Step 6: Dihydroneopterin phosphate <=> 7,8-Dihydroneopterin. Reaction R04621. No gene is listed for this step.
Step 7: 7,8-Dihydroneopterin <=> 6-(Hydroxymethyl)-7,8-dihydropterin. 7,8-Dihydroneopterin <=> Glycolaldehyde + 6-(Hydroxymethyl)-7,8-dihydropterin (R03504, EC 4.1.2.25). Catalysed by dihydroneopterin aldolase / 2-amino-4-hydroxy-6-hydroxymethyldihydropteridine diphosphokinase: MYY_0371.
Step 8: 6-(Hydroxymethyl)-7,8-dihydropterin <=> 6-Hydroxymethyl-7,8-dihydropterin diphosphate. ATP + 6-(Hydroxymethyl)-7,8-dihydropterin <=> AMP + 6-Hydroxymethyl-7,8-dihydropterin diphosphate (R03503, EC 2.7.6.3). Catalysed by dihydroneopterin aldolase / 2-amino-4-hydroxy-6-hydroxymethyldihydropteridine diphosphokinase: MYY_0371.
Step 9: From the product of step 7: 6-(Hydroxymethyl)-7,8-dihydropterin <=> Dihydropteroate. 6-(Hydroxymethyl)-7,8-dihydropterin + 4-Aminobenzoate <=> Dihydropteroate + H2O (R03066, EC 2.5.1.15). Catalysed by dihydropteroate synthase: MYY_0368.
Step 10: From the product of step 8: 6-Hydroxymethyl-7,8-dihydropterin diphosphate <=> Dihydropteroate. 6-Hydroxymethyl-7,8-dihydropterin diphosphate + 4-Aminobenzoate <=> Diphosphate + Dihydropteroate (R03067, EC 2.5.1.15). Catalysed by dihydropteroate synthase: MYY_0368.
Step 11: Dihydropteroate <=> Dihydrofolate. ATP + Dihydropteroate + L-Glutamate <=> ADP + Orthophosphate + Dihydrofolate (R02237, EC 6.3.2.12, 6.3.2.17). Catalysed by dihydrofolate synthase / folylpolyglutamate synthase: MYY_0279, MYY_0369.
Step 12: Dihydrofolate <=> Tetrahydrofolate. Tetrahydrofolate + NAD+ <=> Dihydrofolate + NADH + H+ (R00936, EC 1.5.1.3). Catalysed by dihydrofolate reductase: MYY_1504. Alternatively: Tetrahydrofolate + NADP+ <=> Dihydrofolate + NADPH + H+ (R00939, EC 1.5.1.3). Catalysed by dihydrofolate reductase: MYY_1504.

Pentose phosphate pathway (Pentose phosphate cycle) (module M00004, partly present)
Step 1: beta-D-Glucose 6-phosphate <=> D-Glucono-1,5-lactone 6-phosphate. Reaction R02736 (MYY_0997), as in step 1 of module M00006. Alternatively: Reaction R10907 (MYY_0997), as in step 1 of module M00006.
Step 2: D-Glucono-1,5-lactone 6-phosphate <=> 6-Phospho-D-gluconate. Reaction R02035 (MYY_1434), as in step 2 of module M00006.
Step 3: 6-Phospho-D-gluconate <=> D-Ribulose 5-phosphate. Reaction R01528 (MYY_0452), as in step 3 of module M00006. Alternatively: Reaction R10221 (MYY_0452), as in step 3 of module M00006.
Step 4: D-Ribulose 5-phosphate <=> D-Xylulose 5-phosphate (R01529, EC 5.1.3.1). Catalysed by ribulose-phosphate 3-epimerase: MYY_1904.
Step 5: From the product of step 3: D-Ribulose 5-phosphate <=> D-Ribose 5-phosphate. D-Ribose 5-phosphate <=> D-Ribulose 5-phosphate (R01056, EC 5.3.1.6). Catalysed by ribose 5-phosphate isomerase A: MYY_1368.
Step 6: D-Ribose 5-phosphate + D-Xylulose 5-phosphate <=> Sedoheptulose 7-phosphate + D-Glyceraldehyde 3-phosphate. Sedoheptulose 7-phosphate + D-Glyceraldehyde 3-phosphate <=> D-Ribose 5-phosphate + D-Xylulose 5-phosphate (R01641, EC 2.2.1.1). Catalysed by transketolase: MYY_1545, MYY_1950, MYY_2048, MYY_2049.
Step 7: Sedoheptulose 7-phosphate + D-Glyceraldehyde 3-phosphate <=> D-Erythrose 4-phosphate + D-Fructose 6-phosphate. Reaction R08575. No gene is listed for this step.
Step 8: D-Erythrose 4-phosphate + D-Xylulose 5-phosphate <=> D-Fructose 6-phosphate + D-Glyceraldehyde 3-phosphate. D-Fructose 6-phosphate + D-Glyceraldehyde 3-phosphate <=> D-Erythrose 4-phosphate + D-Xylulose 5-phosphate (R01067, EC 2.2.1.1). Catalysed by transketolase: MYY_1545, MYY_1950, MYY_2048, MYY_2049.
Step 9: D-Fructose 6-phosphate <=> alpha-D-Glucose 6-phosphate. Reaction R13199 (pgi), as in step 2 of module M00001.
Step 10: alpha-D-Glucose 6-phosphate <=> beta-D-Glucose 6-phosphate (R02739, EC 5.3.1.9). Catalysed by glucose-6-phosphate isomerase: pgi.

Lysine biosynthesis, acetyl-DAP pathway, aspartate => lysine (module M00525, partly present)
Step 1: L-Aspartate <=> 4-Phospho-L-aspartate. Reaction R00480 (MYY_0484), as in step 1 of module M00017.
Step 2: 4-Phospho-L-aspartate <=> L-Aspartate 4-semialdehyde. Reaction R02291 (MYY_1074), as in step 2 of module M00017.
Step 3: L-Aspartate 4-semialdehyde <=> (2S,4S)-4-Hydroxy-2,3,4,5-tetrahydrodipicolinate. L-Aspartate 4-semialdehyde + Pyruvate <=> (2S,4S)-4-Hydroxy-2,3,4,5-tetrahydrodipicolinate + H2O (R10147, EC 4.3.3.7). Catalysed by 4-hydroxy-tetrahydrodipicolinate synthase: MYY_1075.
Step 4: (2S,4S)-4-Hydroxy-2,3,4,5-tetrahydrodipicolinate <=> 2,3,4,5-Tetrahydrodipicolinate. 2,3,4,5-Tetrahydrodipicolinate + NAD+ + H2O <=> (2S,4S)-4-Hydroxy-2,3,4,5-tetrahydrodipicolinate + NADH + H+ (R04198, EC 1.17.1.8). Catalysed by 4-hydroxy-tetrahydrodipicolinate reductase: MYY_1490. Alternatively: 2,3,4,5-Tetrahydrodipicolinate + NADP+ + H2O <=> (2S,4S)-4-Hydroxy-2,3,4,5-tetrahydrodipicolinate + NADPH + H+ (R04199, EC 1.17.1.8). Catalysed by 4-hydroxy-tetrahydrodipicolinate reductase: MYY_1490.
Step 5: 2,3,4,5-Tetrahydrodipicolinate <=> N-Acetyl-L-2-amino-6-oxopimelate. Reaction R04364. No gene is listed for this step.
Step 6: N-Acetyl-L-2-amino-6-oxopimelate <=> N6-Acetyl-LL-2,6-diaminoheptanedioate. N6-Acetyl-LL-2,6-diaminoheptanedioate + 2-Oxoglutarate <=> N-Acetyl-L-2-amino-6-oxopimelate + L-Glutamate (R04467, EC 2.6.1.-). Catalysed by aminotransferase: MYY_0109.
Step 7: N6-Acetyl-LL-2,6-diaminoheptanedioate <=> LL-2,6-Diaminoheptanedioate. N6-Acetyl-LL-2,6-diaminoheptanedioate + H2O <=> Acetate + LL-2,6-Diaminoheptanedioate (R02733, EC 3.5.1.47). Catalysed by N-acetyldiaminopimelate deacetylase: MYY_2014.
Step 8: LL-2,6-Diaminoheptanedioate <=> meso-2,6-Diaminoheptanedioate. Reaction R02735. No gene is listed for this step.
Step 9: meso-2,6-Diaminoheptanedioate <=> L-Lysine. meso-2,6-Diaminoheptanedioate <=> L-Lysine + CO2 (R00451, EC 4.1.1.20). Catalysed by diaminopimelate decarboxylase: MYY_1899.

Lysine biosynthesis, succinyl-DAP pathway, aspartate => lysine (module M00016, partly present)
Step 1: L-Aspartate <=> 4-Phospho-L-aspartate. Reaction R00480 (MYY_0484), as in step 1 of module M00017.
Step 2: 4-Phospho-L-aspartate <=> L-Aspartate 4-semialdehyde. Reaction R02291 (MYY_1074), as in step 2 of module M00017.
Step 3: L-Aspartate 4-semialdehyde <=> (2S,4S)-4-Hydroxy-2,3,4,5-tetrahydrodipicolinate. Reaction R10147 (MYY_1075), as in step 3 of module M00525.
Step 4: (2S,4S)-4-Hydroxy-2,3,4,5-tetrahydrodipicolinate <=> 2,3,4,5-Tetrahydrodipicolinate. Reaction R04198 (MYY_1490), as in step 4 of module M00525. Alternatively: Reaction R04199 (MYY_1490), as in step 4 of module M00525.
Step 5: 2,3,4,5-Tetrahydrodipicolinate <=> N-Succinyl-2-L-amino-6-oxoheptanedioate. Succinyl-CoA + 2,3,4,5-Tetrahydrodipicolinate + H2O <=> CoA + N-Succinyl-2-L-amino-6-oxoheptanedioate (R04365, EC 2.3.1.117). Catalysed by 2,3,4,5-tetrahydropyridine-2,6-dicarboxylate N-succinyltransferase: MYY_2015.
Step 6: N-Succinyl-2-L-amino-6-oxoheptanedioate <=> N-Succinyl-LL-2,6-diaminoheptanedioate. Reaction R04475. No gene is listed for this step.
Step 7: N-Succinyl-LL-2,6-diaminoheptanedioate <=> LL-2,6-Diaminoheptanedioate. N-Succinyl-LL-2,6-diaminoheptanedioate + H2O <=> Succinate + LL-2,6-Diaminoheptanedioate (R02734, EC 3.5.1.18). Catalysed by succinyl-diaminopimelate desuccinylase: MYY_0233.
Step 8: LL-2,6-Diaminoheptanedioate <=> meso-2,6-Diaminoheptanedioate. Reaction R02735. No gene is listed for this step.
Step 9: meso-2,6-Diaminoheptanedioate <=> L-Lysine. Reaction R00451 (MYY_1899), as in step 9 of module M00525.

De novo pyrimidine biosynthesis, glutamine (+ PRPP) => UMP (module M00051, partly present)
Step 1: L-Glutamine <=> Carbamoyl phosphate. 2 ATP + L-Glutamine + HCO3- + H2O <=> 2 ADP + Orthophosphate + L-Glutamate + Carbamoyl phosphate (R00575, EC 6.3.5.5). Catalysed by carbamoyl-phosphate synthase large subunit: MYY_0965; carbamoyl-phosphate synthase small subunit: MYY_0964.
Step 2: Carbamoyl phosphate <=> N-Carbamoyl-L-aspartate. Carbamoyl phosphate + L-Aspartate <=> Orthophosphate + N-Carbamoyl-L-aspartate (R01397, EC 2.1.3.2). Catalysed by aspartate carbamoyltransferase catalytic subunit: MYY_0963.
Step 3: N-Carbamoyl-L-aspartate <=> (S)-Dihydroorotate. (S)-Dihydroorotate + H2O <=> N-Carbamoyl-L-aspartate (R01993, EC 3.5.2.3). Catalysed by dihydroorotase: MYY_1194.
Step 4: (S)-Dihydroorotate <=> Orotate. (S)-Dihydroorotate + Fumarate <=> Orotate + Succinate (R01867, EC 1.3.98.1). Catalysed by dihydroorotate dehydrogenase (fumarate): MYY_0796. Alternatively: (S)-Dihydroorotate + NAD+ <=> Orotate + H+ + NADH (R01869, EC 1.3.1.14). Catalysed by dihydroorotate dehydrogenase electron transfer subunit: MYY_1241; dihydroorotate dehydrogenase (NAD+) catalytic subunit: MYY_1240.
Step 5: Orotate + 5-Phospho-alpha-D-ribose 1-diphosphate <=> Orotidine 5'-phosphate. Orotidine 5'-phosphate + Diphosphate <=> Orotate + 5-Phospho-alpha-D-ribose 1-diphosphate (R01870, EC 2.4.2.10). Catalysed by orotate phosphoribosyltransferase: MYY_0735.
Step 6: Orotidine 5'-phosphate <=> UMP. Orotidine 5'-phosphate <=> UMP + CO2 (R00965, EC 4.1.1.23). Catalysed by orotidine-5'-phosphate decarboxylase: MYY_0734.

Shikimate pathway, phosphoenolpyruvate + erythrose-4P => chorismate (module M00022, partly present)
Step 1: Phosphoenolpyruvate + D-Erythrose 4-phosphate <=> 2-Dehydro-3-deoxy-D-arabino-heptonate 7-phosphate. Phosphoenolpyruvate + D-Erythrose 4-phosphate + H2O <=> 2-Dehydro-3-deoxy-D-arabino-heptonate 7-phosphate + Orthophosphate (R01826, EC 2.5.1.54). Catalysed by 3-deoxy-7-phosphoheptulonate synthase: MYY_1622, MYY_1623.
Step 2: 2-Dehydro-3-deoxy-D-arabino-heptonate 7-phosphate <=> 3-Dehydroquinate. 2-Dehydro-3-deoxy-D-arabino-heptonate 7-phosphate <=> 3-Dehydroquinate + Orthophosphate (R03083, EC 4.2.3.4). Catalysed by 3-dehydroquinate synthase: MYY_0913.
Step 3: 3-Dehydroquinate <=> 3-Dehydroshikimate. 3-Dehydroquinate <=> 3-Dehydroshikimate + H2O (R03084, EC 4.2.1.10). Catalysed by 3-dehydroquinate dehydratase I: aroD (MYY_0911).
Step 4: 3-Dehydroshikimate <=> Shikimate. Reaction R02413. No gene is listed for this step.
Step 5: Shikimate <=> Shikimate 3-phosphate. ATP + Shikimate <=> ADP + Shikimate 3-phosphate (R02412, EC 2.7.1.71). Catalysed by shikimate kinase: MYY_0918.
Step 6: Shikimate 3-phosphate <=> 5-O-(1-Carboxyvinyl)-3-phosphoshikimate. Phosphoenolpyruvate + Shikimate 3-phosphate <=> Orthophosphate + 5-O-(1-Carboxyvinyl)-3-phosphoshikimate (R03460, EC 2.5.1.19). Catalysed by 3-phosphoshikimate 1-carboxyvinyltransferase: MYY_0917.
Step 7: 5-O-(1-Carboxyvinyl)-3-phosphoshikimate <=> Chorismate. 5-O-(1-Carboxyvinyl)-3-phosphoshikimate <=> Chorismate + Orthophosphate (R01714, EC 4.2.3.5). Catalysed by chorismate synthase: MYY_0914.

Pimeloyl-ACP biosynthesis, BioC-BioH pathway, malonyl-ACP => pimeloyl-ACP (module M00572, partly present)
Step 1: Malonyl-[acyl-carrier protein] <=> Malonyl-[acp] methyl ester. Reaction R09543. No gene is listed for this step.
Step 2: Malonyl-[acp] methyl ester <=> 3-Ketoglutaryl-[acp] methyl ester. Malonyl-[acp] methyl ester + Malonyl-[acyl-carrier protein] <=> 3-Ketoglutaryl-[acp] methyl ester + CO2 + Acyl-carrier protein (R10115, EC 2.3.1.179). Catalysed by 3-oxoacyl-[acyl-carrier-protein] synthase II: MYY_0492.
Step 3: 3-Ketoglutaryl-[acp] methyl ester <=> 3-Hydroxyglutaryl-[acp] methyl ester. 3-Ketoglutaryl-[acp] methyl ester + NADPH + H+ <=> 3-Hydroxyglutaryl-[acp] methyl ester + NADP+ (R10116, EC 1.1.1.100). Catalysed by 3-oxoacyl-[acyl-carrier protein] reductase: MYY_0491, fabG.
Step 4: 3-Hydroxyglutaryl-[acp] methyl ester <=> Enoylglutaryl-[acp] methyl ester. 3-Hydroxyglutaryl-[acp] methyl ester <=> Enoylglutaryl-[acp] methyl ester + H2O (R10117, EC 4.2.1.59). Catalysed by 3-hydroxyacyl-[acyl-carrier-protein] dehydratase: MYY_0494.
Step 5: Enoylglutaryl-[acp] methyl ester <=> Glutaryl-[acp] methyl ester. Reaction R10118. No gene is listed for this step.
Step 6: Glutaryl-[acp] methyl ester <=> 3-Ketopimeloyl-[acp] methyl ester. Glutaryl-[acp] methyl ester + Malonyl-[acyl-carrier protein] <=> 3-Ketopimeloyl-[acp] methyl ester + CO2 + Acyl-carrier protein (R10119, EC 2.3.1.179). Catalysed by 3-oxoacyl-[acyl-carrier-protein] synthase II: MYY_0492.
Step 7: 3-Ketopimeloyl-[acp] methyl ester <=> 3-Hydroxypimeloyl-[acp] methyl ester. 3-Ketopimeloyl-[acp] methyl ester + NADPH + H+ <=> 3-Hydroxypimeloyl-[acp] methyl ester + NADP+ (R10120, EC 1.1.1.100). Catalysed by 3-oxoacyl-[acyl-carrier protein] reductase: MYY_0491, fabG.
Step 8: 3-Hydroxypimeloyl-[acp] methyl ester <=> Enoylpimeloyl-[acp] methyl ester. 3-Hydroxypimeloyl-[acp] methyl ester <=> Enoylpimeloyl-[acp] methyl ester + H2O (R10121, EC 4.2.1.59). Catalysed by 3-hydroxyacyl-[acyl-carrier-protein] dehydratase: MYY_0494.
Step 9: Enoylpimeloyl-[acp] methyl ester <=> Pimeloyl-[acyl-carrier protein] methyl ester. Reaction R10122. No gene is listed for this step.
Step 10: Pimeloyl-[acyl-carrier protein] methyl ester <=> Pimeloyl-[acyl-carrier protein]. Reaction R09725. No gene is listed for this step.

C5 isoprenoid biosynthesis, mevalonate pathway (module M00095, partly present)
Step 1: Acetyl-CoA <=> Acetoacetyl-CoA. Reaction R00238. No gene is listed for this step.
Step 2: Acetoacetyl-CoA + Acetyl-CoA <=> (S)-3-Hydroxy-3-methylglutaryl-CoA. (S)-3-Hydroxy-3-methylglutaryl-CoA + CoA <=> Acetyl-CoA + H2O + Acetoacetyl-CoA (R01978, EC 2.3.3.10). Catalysed by hydroxymethylglutaryl-CoA synthase: MYY_1646.
Step 3: (S)-3-Hydroxy-3-methylglutaryl-CoA <=> (R)-Mevalonate. Reaction R02082. No gene is listed for this step.
Step 4: (R)-Mevalonate <=> (R)-5-Phosphomevalonate. ATP + (R)-Mevalonate <=> ADP + (R)-5-Phosphomevalonate (R02245, EC 2.7.1.36). Catalysed by mevalonate kinase: MYY_0460.
Step 5: (R)-5-Phosphomevalonate <=> (R)-5-Diphosphomevalonate. ATP + (R)-5-Phosphomevalonate <=> ADP + (R)-5-Diphosphomevalonate (R03245, EC 2.7.4.2). Catalysed by phosphomevalonate kinase: MYY_0462.
Step 6: (R)-5-Diphosphomevalonate <=> Isopentenyl diphosphate. ATP + (R)-5-Diphosphomevalonate <=> ADP + Orthophosphate + Isopentenyl diphosphate + CO2 (R01121, EC 4.1.1.33). Catalysed by diphosphomevalonate decarboxylase: MYY_0461.
Step 7: Isopentenyl diphosphate <=> Dimethylallyl diphosphate (R01123, EC 5.3.3.2). Catalysed by isopentenyl-diphosphate Delta-isomerase: MYY_0463.

Semi-phosphorylative Entner-Doudoroff pathway, gluconate => glycerate-3P (module M00308, partly present)
Step 1: D-Gluconic acid <=> 2-Dehydro-3-deoxy-D-gluconate. Reaction R01538. No gene is listed for this step.
Step 2: 2-Dehydro-3-deoxy-D-gluconate <=> 2-Dehydro-3-deoxy-6-phospho-D-gluconate. ATP + 2-Dehydro-3-deoxy-D-gluconate <=> ADP + 2-Dehydro-3-deoxy-6-phospho-D-gluconate (R01541, EC 2.7.1.45). Catalysed by 2-dehydro-3-deoxygluconokinase: MYY_0400.
Step 3: 2-Dehydro-3-deoxy-6-phospho-D-gluconate <=> D-Glyceraldehyde 3-phosphate + Pyruvate (R05605, EC 4.1.2.14). Catalysed by 2-dehydro-3-deoxyphosphogluconate aldolase / (4S)-4-hydroxy-2-oxoglutarate aldolase: MYY_0399.
Step 4: D-Glyceraldehyde 3-phosphate <=> 3-Phospho-D-glyceroyl phosphate. Reaction R01061 (MYY_1934), as in step 6 of module M00001.
Step 5: 3-Phospho-D-glyceroyl phosphate <=> 3-Phospho-D-glycerate. Reaction R01512 (MYY_0565), as in step 7 of module M00001.

NAD biosynthesis, aspartate => quinolinate => NAD (module M00115, partly present)
Step 1: L-Aspartate <=> Iminoaspartate. Reaction R00481 or R07410 or R07407. No gene is listed for this step.
Step 2: Iminoaspartate <=> Quinolinate. Reaction R04292. No gene is listed for this step.
Step 3: Quinolinate <=> Nicotinate D-ribonucleotide. Nicotinate D-ribonucleotide + Diphosphate + CO2 <=> Quinolinate + 5-Phospho-alpha-D-ribose 1-diphosphate (R03348, EC 2.4.2.19). Catalysed by nicotinate-nucleotide pyrophosphorylase (carboxylating): MYY_1937.
Step 4: Nicotinate D-ribonucleotide <=> Deamino-NAD+. ATP + Nicotinate D-ribonucleotide <=> Diphosphate + Deamino-NAD+ (R03005, EC 2.7.7.18). Catalysed by nicotinate-nucleotide adenylyltransferase: nadD (MYY_1666).
Step 5: Deamino-NAD+ <=> NAD+. ATP + Deamino-NAD+ + Ammonia <=> AMP + Diphosphate + NAD+ (R00189, EC 6.3.1.5). Catalysed by NAD+ synthase: MYY_0870.

Cysteine biosynthesis, methionine => cysteine (module M00609, partly present)
Step 1: L-Methionine <=> S-Adenosyl-L-methionine. Orthophosphate + Diphosphate + S-Adenosyl-L-methionine <=> ATP + L-Methionine + H2O (R00177, EC 2.5.1.6). Catalysed by S-adenosylmethionine synthetase: MYY_0795.
Step 2: S-Adenosyl-L-methionine <=> S-Adenosyl-L-homocysteine. Reaction R10404. No gene is listed for this step.
Step 3: S-Adenosyl-L-homocysteine <=> S-Ribosyl-L-homocysteine. S-Adenosyl-L-homocysteine + H2O <=> S-Ribosyl-L-homocysteine + Adenine (R00194, EC 3.2.2.9). Catalysed by adenosylhomocysteine nucleosidase: MYY_1214.
Step 4: S-Ribosyl-L-homocysteine <=> L-Homocysteine. S-Ribosyl-L-homocysteine <=> (S)-4,5-Dihydroxypentane-2,3-dione + L-Homocysteine (R01291, EC 4.4.1.21). Catalysed by S-ribosylhomocysteine lyase: MYY_0422.
Step 5: L-Homocysteine <=> L-Cystathionine. Reaction R10305. No gene is listed for this step.
Step 6: L-Cystathionine <=> L-Cysteine. Reaction R01001. No gene is listed for this step.

Ornithine-ammonia cycle (module M00978, partly present)
Step 1: Ammonia <=> L-Glutamine. ATP + L-Glutamate + Ammonia <=> ADP + Orthophosphate + L-Glutamine (R00253, EC 6.3.1.2). Catalysed by glutamine synthetase: MYY_0568.
Step 2: L-Glutamine <=> Carbamoyl phosphate. Reaction R00575 (MYY_0965, MYY_0964), as in step 1 of module M00051.
Step 3: Carbamoyl phosphate <=> L-Citrulline. Carbamoyl phosphate + L-Ornithine <=> Orthophosphate + L-Citrulline (R01398, EC 2.1.3.3). Catalysed by ornithine carbamoyltransferase: MYY_2068.
Step 4: L-Citrulline <=> N-(L-Arginino)succinate. Reaction R01954. No gene is listed for this step.
Step 5: N-(L-Arginino)succinate <=> L-Arginine. Reaction R01086. No gene is listed for this step.
Step 6: L-Arginine <=> CO2 + Ammonia. Reaction R13308. No gene is listed for this step.

Phenylalanine biosynthesis, chorismate => phenylpyruvate => phenylalanine (module M00024, partly present)
Step 1: Chorismate <=> Prephenate (R01715, EC 5.4.99.5). Catalysed by chorismate mutase: MYY_0944.
Step 2: Prephenate <=> Phenylpyruvate. Prephenate <=> Phenylpyruvate + H2O + CO2 (R01373, EC 4.2.1.51). Catalysed by prephenate dehydratase: MYY_0919.
Step 3: Phenylpyruvate <=> L-Phenylalanine. Reaction R00694. No gene is listed for this step.

Polyamine biosynthesis, arginine => agmatine => putrescine => spermidine (module M00133, partly present)
Step 1: L-Arginine <=> Agmatine. L-Arginine <=> Agmatine + CO2 (R00566, EC 4.1.1.19). Catalysed by arginine decarboxylase: MYY_1285.
Step 2: Agmatine <=> Putrescine. Reaction R01157. No gene is listed for this step.
Step 3: New starting compound: S-Adenosyl-L-methionine <=> S-Adenosylmethioninamine. Reaction R00178. No gene is listed for this step.
Step 4: S-Adenosylmethioninamine + Putrescine <=> Spermidine. S-Adenosylmethioninamine + Putrescine <=> 5'-Methylthioadenosine + Spermidine (R01920, EC 2.5.1.16). Catalysed by spermidine synthase: MYY_1281.

Further reactions
- 3-Oxopropanoate <=> 3-Hydroxypropanoate. 3-Hydroxypropanoate + NADP+ <=> 3-Oxopropanoate + NADPH + H+ (R09289, EC 1.1.1.-). Catalysed by 3-hydroxy acid dehydrogenase / malonic semialdehyde reductase: MYY_1810.
- Catechol <=> 2-Hydroxymuconate semialdehyde. Catechol + Oxygen <=> 2-Hydroxymuconate semialdehyde (R00816, EC 1.13.11.2). Catalysed by catechol 2,3-dioxygenase: MYY_0141.
- 2-Hydroxymuconate <=> gamma-Oxalocrotonate (R03966, EC 5.3.2.6). Catalysed by 4-oxalocrotonate tautomerase: MYY_1077.
- Acetaldehyde <=> Acetyl-CoA. Acetaldehyde + CoA + NAD+ <=> Acetyl-CoA + NADH + H+ (R00228, EC 1.2.1.10). Catalysed by acetaldehyde dehydrogenase / alcohol dehydrogenase: MYY_1945.
- 4-Methylcatechol <=> 2-Hydroxy-5-methyl-cis,cis-muconic semialdehyde. 4-Methylcatechol + Oxygen <=> 2-Hydroxy-5-methyl-cis,cis-muconic semialdehyde (R05295, EC 1.13.11.2). Catalysed by catechol 2,3-dioxygenase: MYY_0141.
- 2-Hydroxy-5-methyl-cis,cis-muconate <=> 2-Oxo-5-methyl-cis-muconate (R05389, EC 5.3.2.6). Catalysed by 4-oxalocrotonate tautomerase: MYY_1077.
- Phosphoenolpyruvate <=> Oxaloacetate. Orthophosphate + Oxaloacetate <=> H2O + Phosphoenolpyruvate + CO2 (R00345, EC 4.1.1.31). Catalysed by phosphoenolpyruvate carboxylase: MYY_1115.
- 2-Oxoglutarate <=> L-Glutamate. L-Glutamate + NADP+ + H2O <=> 2-Oxoglutarate + Ammonia + NADPH + H+ (R00248, EC 1.4.1.4). Catalysed by glutamate dehydrogenase (NADP+): MYY_0937.
- D-Erythrose 4-phosphate + Glycerone phosphate <=> Sedoheptulose 1,7-bisphosphate. Sedoheptulose 1,7-bisphosphate <=> Glycerone phosphate + D-Erythrose 4-phosphate (R01829, EC 4.1.2.13). Catalysed by fructose-bisphosphate aldolase, class II: MYY_0655.
- 5'-Methylthioadenosine <=> 5-Methylthio-D-ribose. 5'-Methylthioadenosine + H2O <=> Adenine + 5-Methylthio-D-ribose (R01401, EC 3.2.2.9). Catalysed by adenosylhomocysteine nucleosidase: MYY_1214.
- CTP + D-Ribitol 5-phosphate <=> CDP-ribitol. CTP + D-Ribitol 5-phosphate <=> Diphosphate + CDP-ribitol (R02921, EC 2.7.7.40). Catalysed by D-ribitol-5-phosphate cytidylyltransferase: MYY_0969.
- D-Glycerate <=> 2-Phospho-D-glycerate. D-Glycerate + ATP <=> 2-Phospho-D-glycerate + ADP (R08572, EC 2.7.1.165). Catalysed by glycerate 2-kinase: MYY_1173.
- L-Glutamate <=> L-Glutamyl-tRNA(Glu). tRNA(Glu) + L-Glutamate + ATP <=> L-Glutamyl-tRNA(Glu) + Diphosphate + AMP (R05578, EC 6.1.1.24). Catalysed by nondiscriminating glutamyl-tRNA synthetase: MYY_1988.
- Protoporphyrin <=> Heme. Protoporphyrin + Fe2+ <=> Heme + 2 H+ (R00310, EC 4.98.1.1). Catalysed by protoporphyrin/coproporphyrin ferrochelatase: MYY_1070.
- 2-Phosphoglycolate <=> Glycolate. 2-Phosphoglycolate + H2O <=> Glycolate + Orthophosphate (R01334, EC 3.1.3.18). Catalysed by phosphoglycolate phosphatase: MYY_0175.
- Glycine <=> Ammonia. Glycine + Tetrahydrofolate + NAD+ <=> 5,10-Methylenetetrahydrofolate + Ammonia + CO2 + NADH + H+ (R01221, EC 1.4.1.27). Catalysed by dihydrolipoyl dehydrogenase: MYY_1189.
- Uridine <=> alpha-D-Ribose 1-phosphate. Uridine + Orthophosphate <=> Uracil + alpha-D-Ribose 1-phosphate (R01876, EC 2.4.2.2). Catalysed by pyrimidine-nucleoside phosphorylase: deoA (MYY_1356).
- Guanosine <=> alpha-D-Ribose 1-phosphate. Guanosine + Orthophosphate <=> Guanine + alpha-D-Ribose 1-phosphate (R02147, EC 2.4.2.1). Catalysed by purine-nucleoside phosphorylase: MYY_1365; purine-nucleoside phosphorylase: MYY_1361.
- D-Ribulose 1-phosphate <=> Glycerone phosphate. D-Ribulose 1-phosphate <=> Glycerone phosphate + Glycolaldehyde (R12696, EC 4.1.2.17). Catalysed by L-fuculose-phosphate aldolase: MYY_2086.
- Adenylyl-[sulfur-carrier protein] <=> Thiocarboxy-[sulfur-carrier protein]. [Enzyme]-S-sulfanylcysteine + Adenylyl-[sulfur-carrier protein] + Reduced acceptor <=> AMP + Thiocarboxy-[sulfur-carrier protein] + [Enzyme]-cysteine + Acceptor (R07461, EC 2.8.1.4). Catalysed by tRNA uracil 4-sulfurtransferase: MYY_1318.
